Naphthalene degradation in an organism or community that the file does not name
Subsystem of Lactobacillus_SEED_model (itsamit/Type-2-diabetes), a genome-scale metabolic model of an organism or community that the file does not name. It holds 7 reactions and 5 genes.
The model file names no subsystems; reactions are grouped by the subsystem or pathway that their identifiers have in BiGG, VMH, KEGG or MetaCyc, so a group may be only a fragment of its pathway.

- H2O + NAD + 3-Methylsalicylaldehyde <-> NADH + 2 H+ + 3-Methylsalicylate in the cytosol_0. rxn04723 (EC 1.2.1.-), encoded by fig|6666666.649842.peg.411.
- NAD + (2-Naphthyl)methanol <-> NADH + H+ + 2-Naphthaldehyde in the cytosol_0. 2 naphthylmethanol NAD plus oxidoreductase (EC 1.1.1.1), encoded by fig|6666666.649842.peg.1768 or fig|6666666.649842.peg.2 or fig|6666666.649842.peg.1930 or fig|6666666.649842.peg.388.
- H2O + NAD + 2-Naphthaldehyde <-> NADH + 2 H+ + 2-Naphthoic acid in the cytosol_0. rxn04737 (EC 1.2.1.-), encoded by fig|6666666.649842.peg.411.
- H2O + NAD + Salicylaldehyde <-> NADH + 2 H+ + SALC in the cytosol_0. salicylaldehyde:NAD+ oxidoreductase (EC 1.2.1.-, 1.2.1.65), encoded by fig|6666666.649842.peg.411.
- NAD + 1-Naphthalenemethanol <-> NADH + H+ + 1-Naphthaldehyde in the cytosol_0. 1 hydroxymethylnaphthalene NAD plus oxidoreductase (EC 1.1.1.1), encoded by fig|6666666.649842.peg.388 or fig|6666666.649842.peg.1930 or fig|6666666.649842.peg.2 or fig|6666666.649842.peg.1768.
- H2O + NAD + 1-Naphthaldehyde <-> NADH + 2 H+ + 1-Naphthoic acid in the cytosol_0. rxn04727 (EC 1.2.1.-), encoded by fig|6666666.649842.peg.411.
- H2O + NAD + 4-Hydroxymethylsalicylaldehyde <-> NADH + 2 H+ + 4-Hydroxymethylsalicylate in the cytosol_0. rxn04744 (EC 1.2.1.-), encoded by fig|6666666.649842.peg.411.